Oscillatoria-nigro-viridis (paromita98/RECONSTRUCTION-OF-GENOME-SCALE-METABOLIC-MODEL): lipid IVA biosynthesis (P. gingivalis)
Organism: an organism or community that the file does not name
6 reactions and 2 genes.

reaction | equation | compartment | EC | gene rule | PMID
rxn06729_c0: (R)-3-Hydroxytetradecanoly-[acyl-carrier-protein]:UDP-N-acetyl-glucosamine 3-O-(3-hydroxytetradecanoyl)transferase | UDP-N-acetylglucosamine + HMA -> UDP-3-O-(beta-hydroxymyristoyl)-N-acetylglucosamine + ACP | cytosol | 2.3.1.129 | NC_019729_1_5248029_5248778 | -
rxn03146_c0: UDP-3-O-[(3R)-3-hydroxymyristoyl]-N-acetylglucosamine amidohydrolase | H2O + UDP-3-O-(beta-hydroxymyristoyl)-N-acetylglucosamine <-> Acetate + UDP-3-O-(beta-hydroxymyristoyl)-D-glucosamine | cytosol | 3.5.1.108 | - | -
rxn06723_c0: (3R)-3-hydroxymyristoyl-[acyl-carrier protein]:UDP-3-O-[(3R)-3-hydroxymyristoyl]-alpha-D-glucosamine N-acetyltransferase | UDP-3-O-(beta-hydroxymyristoyl)-D-glucosamine + HMA -> H+ + UDP-2,3-bis(3-hydroxytetradecanoyl)glucosamine + ACP | cytosol | 2.3.1.191 | - | -
rxn03130_c0: UDP-2,3-bis[(3R)-3-hydroxymyristoyl]-alpha-D-glucosamine 2,3-bis[(3R)-3-hydroxymyristoyl]-beta-D-glucosaminyl 1-phosphate phosphohydrolase | H2O + UDP-2,3-bis(3-hydroxytetradecanoyl)glucosamine -> 2 H+ + UMP + Lipid X | cytosol | 3.6.1.54 | - | -
rxn03159_c0: UDP-2,3-bis(3-hydroxytetradecanoyl)glucosamine:2,3-bis-(3-hydroxytetradecanoyl)-alpha-D-glucosaminyl-1-phosphate 2,3-bis(3-hydroxytetradecanoyl)-glucosaminyltransferase | UDP-2,3-bis(3-hydroxytetradecanoyl)glucosamine + Lipid X <-> UDP + Lipid A disaccharide | cytosol | 2.4.1.182 | NC_019729_1_5249465_5250616 | -
rxn03181_c0: ATP:2,3,2',3'-tetrakis(3-hydroxytetradecanoyl)-D-glucosaminyl-beta-D-1,6-glucosaminyl-alpha-phosphate 4-O'-phosphotransferase | ATP + Lipid A disaccharide -> H+ + ADP + Lipid IV(A) | cytosol | 2.7.1.130 | - | -